# Metabolic pathways - Mycobacterium gallinarum (part 5 of 9)
KEGG pathway mgau01100
Organism: Mycobacterium gallinarum (Prokaryotes > Bacteria > Actinomycetota > Mycobacterium)
The steps and any description are KEGG's general ones. This genome's genes are matched to them by orthology.

## Shikimate pathway, phosphoenolpyruvate + erythrose-4P => chorismate (module M00022, partly present)
1) Phosphoenolpyruvate + D-Erythrose 4-phosphate <=> 2-Dehydro-3-deoxy-D-arabino-heptonate 7-phosphate. Phosphoenolpyruvate + D-Erythrose 4-phosphate + H2O <=> 2-Dehydro-3-deoxy-D-arabino-heptonate 7-phosphate + Orthophosphate (R01826, EC 2.5.1.54). Catalysed by 3-deoxy-7-phosphoheptulonate synthase: aroG (MGALJ_20420).
2) 2-Dehydro-3-deoxy-D-arabino-heptonate 7-phosphate <=> 3-Dehydroquinate. 2-Dehydro-3-deoxy-D-arabino-heptonate 7-phosphate <=> 3-Dehydroquinate + Orthophosphate (R03083, EC 4.2.3.4). Catalysed by 3-dehydroquinate synthase: aroB (MGALJ_11340).
3) 3-Dehydroquinate <=> 3-Dehydroshikimate. 3-Dehydroquinate <=> 3-Dehydroshikimate + H2O (R03084, EC 4.2.1.10). Catalysed by 3-dehydroquinate dehydratase II: aroQ (MGALJ_11350).
4) 3-Dehydroshikimate <=> Shikimate. Reaction R02413. No gene is listed for this step.
5) Shikimate <=> Shikimate 3-phosphate. ATP + Shikimate <=> ADP + Shikimate 3-phosphate (R02412, EC 2.7.1.71). Catalysed by shikimate kinase: aroK_1 (MGALJ_11330).
6) Shikimate 3-phosphate <=> 5-O-(1-Carboxyvinyl)-3-phosphoshikimate. Phosphoenolpyruvate + Shikimate 3-phosphate <=> Orthophosphate + 5-O-(1-Carboxyvinyl)-3-phosphoshikimate (R03460, EC 2.5.1.19). Catalysed by 3-phosphoshikimate 1-carboxyvinyltransferase: aroA (MGALJ_58140).
7) 5-O-(1-Carboxyvinyl)-3-phosphoshikimate <=> Chorismate. 5-O-(1-Carboxyvinyl)-3-phosphoshikimate <=> Chorismate + Orthophosphate (R01714, EC 4.2.3.5). Catalysed by chorismate synthase: aroC (MGALJ_11320).

## De novo pyrimidine biosynthesis, glutamine (+ PRPP) => UMP (module M00051, partly present)
1) L-Glutamine <=> Carbamoyl phosphate. Reaction R00575 (carB, carA), as in step 2 of module M00978.
2) Carbamoyl phosphate <=> N-Carbamoyl-L-aspartate. Carbamoyl phosphate + L-Aspartate <=> Orthophosphate + N-Carbamoyl-L-aspartate (R01397, EC 2.1.3.2). Catalysed by aspartate carbamoyltransferase catalytic subunit: pyrB (MGALJ_11560).
3) N-Carbamoyl-L-aspartate <=> (S)-Dihydroorotate. (S)-Dihydroorotate + H2O <=> N-Carbamoyl-L-aspartate (R01993, EC 3.5.2.3). Catalysed by dihydroorotase: pyrC (MGALJ_11570).
4) (S)-Dihydroorotate <=> Orotate. (S)-Dihydroorotate + Quinone <=> Orotate + Hydroquinone (R01868, EC 1.3.5.2). Catalysed by dihydroorotate dehydrogenase: pyrD (MGALJ_14010).
5) Orotate + 5-Phospho-alpha-D-ribose 1-diphosphate <=> Orotidine 5'-phosphate. Orotidine 5'-phosphate + Diphosphate <=> Orotate + 5-Phospho-alpha-D-ribose 1-diphosphate (R01870, EC 2.4.2.10). Catalysed by orotate phosphoribosyltransferase: pyrE (MGALJ_45940).
6) Orotidine 5'-phosphate <=> UMP. Orotidine 5'-phosphate <=> UMP + CO2 (R00965, EC 4.1.1.23). Catalysed by orotidine-5'-phosphate decarboxylase: pyrF (MGALJ_11610).

## F420 biosynthesis, archaea (module M00378, partly present)
1) 5-Amino-6-(1-D-ribitylamino)uracil <=> 5-Amino-5-(4-hydroxybenzyl)-6-(D-ribitylimino)-5,6-dihydrouracil. 5-Amino-6-(1-D-ribitylamino)uracil + L-Tyrosine + S-Adenosyl-L-methionine <=> 5-Amino-5-(4-hydroxybenzyl)-6-(D-ribitylimino)-5,6-dihydrouracil + Iminoglycine + L-Methionine + 5'-Deoxyadenosine (R12161, EC 2.5.1.147). Catalysed by FO synthase: fbiC (MGALJ_28990).
2) 5-Amino-5-(4-hydroxybenzyl)-6-(D-ribitylimino)-5,6-dihydrouracil <=> 7,8-Didemethyl-8-hydroxy-5-deazariboflavin. 5-Amino-5-(4-hydroxybenzyl)-6-(D-ribitylimino)-5,6-dihydrouracil + S-Adenosyl-L-methionine <=> 7,8-Didemethyl-8-hydroxy-5-deazariboflavin + Ammonia + L-Methionine + 5'-Deoxyadenosine (R12162, EC 4.3.1.32). Catalysed by FO synthase: fbiC.
3) New starting compound: (2S)-2-Phospholactate <=> (2S)-Lactyl-2-diphospho-5'-guanosine. (2S)-2-Phospholactate + GTP <=> (2S)-Lactyl-2-diphospho-5'-guanosine + Diphosphate (R09397, EC 2.7.7.68). Catalysed by 2-phospho-L-lactate/phosphoenolpyruvate guanylyltransferase: cofC (MGALJ_05850).
4) (2S)-Lactyl-2-diphospho-5'-guanosine + 7,8-Didemethyl-8-hydroxy-5-deazariboflavin <=> Coenzyme F420-0. 7,8-Didemethyl-8-hydroxy-5-deazariboflavin + (2S)-Lactyl-2-diphospho-5'-guanosine <=> Coenzyme F420-0 + GMP (R09398, EC 2.7.8.28). Catalysed by LPPG:FO 2-phospho-L-lactate transferase: cofD (MGALJ_57760).
5) Coenzyme F420-0 <=> Coenzyme F420-1. Coenzyme F420-0 + GTP + L-Glutamate <=> Coenzyme F420-1 + GDP + Orthophosphate (R09399, EC 6.3.2.31). Catalysed by dehydro coenzyme F420 reductase / coenzyme F420-0:L-glutamate ligase / coenzyme F420-1:gamma-L-glutamate ligase: fbiB (MGALJ_57750).
6) Coenzyme F420-1 <=> Coenzyme F420. Coenzyme F420-1 + GTP + L-Glutamate <=> Coenzyme F420 + GDP + Orthophosphate (R09400, EC 6.3.2.34). Catalysed by dehydro coenzyme F420 reductase / coenzyme F420-0:L-glutamate ligase / coenzyme F420-1:gamma-L-glutamate ligase: fbiB.

## Thiamine biosynthesis, prokaryotes, AIR (+ DXP/glycine) => TMP/TPP (module M00895, partly present)
1) Sulfur-carrier protein <=> Adenylyl-[sulfur-carrier protein]. Reaction R07459. No gene is listed for this step.
2) Adenylyl-[sulfur-carrier protein] <=> Thiocarboxy-[sulfur-carrier protein]. Reaction R07461. No gene is listed for this step.
3) New starting compound: Glycine <=> Iminoglycine. Glycine + Oxygen <=> Iminoglycine + Hydrogen peroxide (R07463, EC 1.4.3.19). Catalysed by glycine oxidase: thiO (MGALJ_49690).
4) 1-Deoxy-D-xylulose 5-phosphate + Iminoglycine + Thiocarboxy-[sulfur-carrier protein] <=> 2-[(2R,5Z)-2-Carboxy-4-methylthiazol-5(2H)-ylidene]ethyl phosphate. 1-Deoxy-D-xylulose 5-phosphate + Iminoglycine + Thiocarboxy-[sulfur-carrier protein] <=> 2-[(2R,5Z)-2-Carboxy-4-methylthiazol-5(2H)-ylidene]ethyl phosphate + Sulfur-carrier protein + 2 H2O (R10247, EC 2.8.1.10). Catalysed by thiazole synthase: thiG (MGALJ_49710).
5) 2-[(2R,5Z)-2-Carboxy-4-methylthiazol-5(2H)-ylidene]ethyl phosphate <=> 2-(2-Carboxy-4-methylthiazol-5-yl)ethyl phosphate. Reaction R09977. No gene is listed for this step.
6) New starting compound: Aminoimidazole ribotide <=> 4-Amino-2-methyl-5-(phosphooxymethyl)pyrimidine. Aminoimidazole ribotide + S-Adenosyl-L-methionine <=> 4-Amino-2-methyl-5-(phosphooxymethyl)pyrimidine + 5'-Deoxyadenosine + L-Methionine + Formate + CO (R03472, EC 4.1.99.17). Catalysed by phosphomethylpyrimidine synthase: thiC (MGALJ_49870).
7) 4-Amino-2-methyl-5-(phosphooxymethyl)pyrimidine <=> 4-Amino-5-hydroxymethyl-2-methylpyrimidine diphosphate. ATP + 4-Amino-2-methyl-5-(phosphooxymethyl)pyrimidine <=> ADP + 4-Amino-5-hydroxymethyl-2-methylpyrimidine diphosphate (R04509, EC 2.7.4.7). Catalysed by hydroxymethylpyrimidine/phosphomethylpyrimidine kinase: thiD (MGALJ_49840).
8) 4-Amino-5-hydroxymethyl-2-methylpyrimidine diphosphate + 2-(2-Carboxy-4-methylthiazol-5-yl)ethyl phosphate <=> Thiamin monophosphate. 4-Amino-5-hydroxymethyl-2-methylpyrimidine diphosphate + 2-(2-Carboxy-4-methylthiazol-5-yl)ethyl phosphate <=> Thiamin monophosphate + Diphosphate + CO2 (R10712, EC 2.5.1.3). Catalysed by thiamine-phosphate pyrophosphorylase: thiE (MGALJ_49680).
9) Thiamin monophosphate <=> Thiamin diphosphate. ATP + Thiamin monophosphate <=> ADP + Thiamin diphosphate (R00617, EC 2.7.4.16). Catalysed by thiamine-monophosphate kinase: thiL (MGALJ_05910).

## Tryptophan biosynthesis, chorismate => tryptophan (module M00023, partly present)
1) Chorismate <=> Anthranilate. Chorismate + Ammonia <=> Anthranilate + Pyruvate + H2O (R00985, EC 4.1.3.27). Catalysed by anthranilate synthase component I: trpE (MGALJ_13250). Alternatively: Chorismate + L-Glutamine <=> Anthranilate + Pyruvate + L-Glutamate (R00986, EC 4.1.3.27). Catalysed by anthranilate synthase component I: trpE.
2) Anthranilate <=> N-(5-Phospho-D-ribosyl)anthranilate. Reaction R01073. No gene is listed for this step.
3) N-(5-Phospho-D-ribosyl)anthranilate <=> 1-(2-Carboxyphenylamino)-1-deoxy-D-ribulose 5-phosphate (R03509, EC 5.3.1.24). Catalysed by phosphoribosyl isomerase A: priA_2.
4) 1-(2-Carboxyphenylamino)-1-deoxy-D-ribulose 5-phosphate <=> Indoleglycerol phosphate. 1-(2-Carboxyphenylamino)-1-deoxy-D-ribulose 5-phosphate <=> Indoleglycerol phosphate + CO2 + H2O (R03508, EC 4.1.1.48). Catalysed by indole-3-glycerol phosphate synthase: trpC (MGALJ_13270).
5) Indoleglycerol phosphate <=> L-Tryptophan. L-Serine + Indoleglycerol phosphate <=> L-Tryptophan + D-Glyceraldehyde 3-phosphate + H2O (R02722, EC 4.2.1.20). Catalysed by tryptophan synthase alpha chain: trpA (MGALJ_13290); tryptophan synthase beta chain: trpB (MGALJ_13280).

## Trehalose biosynthesis, D-glucose-1P => trehalose (module M00565, partly present)
1) D-Glucose 1-phosphate <=> ADP-glucose. Reaction R00948 (glgC), as in step 3 of module M00854.
2) ADP-glucose <=> Amylose. Reaction R02421. No gene is listed for this step.
3) Amylose <=> Starch. Reaction R02110 (glgB, MGALJ_05340), as in step 5 of module M00854.
4) Starch <=> Maltodextrin. Starch + n H2O <=> (n+1) Maltodextrin (R11261, EC 3.2.1.68). Catalysed by isoamylase: glgX_1 (MGALJ_12920), glgX_2 (MGALJ_44180).
5) Maltodextrin <=> 1-alpha-D-[(1->4)-alpha-D-Glucosyl](n-1)-alpha-D-glucopyranoside (R01824, EC 5.4.99.15). Catalysed by (1->4)-alpha-D-glucan 1-alpha-D-glucosylmutase: treY (MGALJ_12910).
6) 1-alpha-D-[(1->4)-alpha-D-Glucosyl](n-1)-alpha-D-glucopyranoside <=> alpha,alpha-Trehalose. 1-alpha-D-[(1->4)-alpha-D-Glucosyl](n-1)-alpha-D-glucopyranoside + H2O <=> alpha,alpha-Trehalose + Maltodextrin (R11256, EC 3.2.1.141). Catalysed by maltooligosyltrehalose trehalohydrolase: treZ (MGALJ_12900).

## Methylcitrate cycle (module M00982, partly present)
1) Oxaloacetate + Propanoyl-CoA <=> 2-Methylcitrate. Reaction R00931. No gene is listed for this step.
2) 2-Methylcitrate <=> 2-Methyl-trans-aconitate. Reaction R11263. No gene is listed for this step.
3) 2-Methyl-trans-aconitate <=> (Z)-But-2-ene-1,2,3-tricarboxylate. Reaction R11264. No gene is listed for this step.
4) (Z)-But-2-ene-1,2,3-tricarboxylate <=> (2S,3R)-3-Hydroxybutane-1,2,3-tricarboxylate. (2S,3R)-3-Hydroxybutane-1,2,3-tricarboxylate <=> (Z)-But-2-ene-1,2,3-tricarboxylate + H2O (R04425, EC 4.2.1.99). Catalysed by aconitate hydratase A / 2-methylisocitrate dehydratase: acnA.
5) (2S,3R)-3-Hydroxybutane-1,2,3-tricarboxylate <=> Succinate. (2S,3R)-3-Hydroxybutane-1,2,3-tricarboxylate <=> Pyruvate + Succinate (R00409, EC 4.1.3.30). Catalysed by isocitrate/methylisocitrate lyase: aceA_1, aceA_2.
6) Succinate <=> Fumarate. Reaction R02164 (frdA, sdhA_1, sdhA_2, MGALJ_47460, sdhB, sdhC, MGALJ_57010), as in step 8 of module M00009.
7) Fumarate <=> (S)-Malate. Reaction R01082 (fumC), as in step 9 of module M00009.
8) (S)-Malate <=> Oxaloacetate. Reaction R00342 (mdh), as in step 10 of module M00009.

## Molybdenum cofactor biosynthesis, GTP => molybdenum cofactor (module M00880, partly present)
1) GTP <=> (8S)-3',8-Cyclo-7,8-dihydroguanosine 5'-triphosphate. GTP + S-Adenosyl-L-methionine + Reduced acceptor <=> (8S)-3',8-Cyclo-7,8-dihydroguanosine 5'-triphosphate + 5'-Deoxyadenosine + L-Methionine + Acceptor (R09394, EC 4.1.99.22). Catalysed by GTP 3',8-cyclase: moaA (MGALJ_35720).
2) (8S)-3',8-Cyclo-7,8-dihydroguanosine 5'-triphosphate <=> Precursor Z. (8S)-3',8-Cyclo-7,8-dihydroguanosine 5'-triphosphate + H2O <=> Precursor Z + Diphosphate (R11372, EC 4.6.1.17). Catalysed by cyclic pyranopterin monophosphate synthase: moaC (MGALJ_35770).
3) Precursor Z <=> Molybdopterin. Precursor Z + 2 Thiocarboxy-[sulfur-carrier protein] <=> Molybdopterin + 2 Sulfur-carrier protein (R09395, EC 2.8.1.12). Catalysed by molybdopterin synthase catalytic subunit: moaE (MGALJ_35750).
4) Molybdopterin <=> Adenylated molybdopterin. Reaction R09726. No gene is listed for this step.
5) Adenylated molybdopterin <=> Molybdoenzyme molybdenum cofactor. Adenylated molybdopterin + Molybdate <=> Molybdoenzyme molybdenum cofactor + AMP + H2O (R09735, EC 2.10.1.1). Catalysed by molybdopterin molybdotransferase: MGALJ_33720, MGALJ_50140.

## Adenine ribonucleotide degradation, AMP => Urate (module M00958, partly present)
1) AMP <=> IMP. Reaction R00181. No gene is listed for this step.
2) IMP <=> Inosine. IMP + H2O <=> Inosine + Orthophosphate (R01126, EC 3.1.3.5). Catalysed by 5'-nucleotidase: MGALJ_06670.
3) From the substrate of step 1: AMP <=> Adenosine. AMP + H2O <=> Adenosine + Orthophosphate (R00183, EC 3.1.3.5). Catalysed by 5'-nucleotidase: MGALJ_06670.
4) Adenosine <=> Inosine. Adenosine + H2O <=> Inosine + Ammonia (R01560, EC 3.5.4.4). Catalysed by adenosine deaminase: add (MGALJ_57050); purine-nucleoside/S-methyl-5'-thioadenosine phosphorylase / adenosine deaminase: MGALJ_20210.
5) Inosine <=> Hypoxanthine. Inosine + Orthophosphate <=> Hypoxanthine + alpha-D-Ribose 1-phosphate (R01863, EC 2.4.2.1). Catalysed by purine-nucleoside phosphorylase: punA (MGALJ_57160); purine-nucleoside/S-methyl-5'-thioadenosine phosphorylase / adenosine deaminase: MGALJ_20210.
6) Hypoxanthine <=> Xanthine. Reaction R01768 or R01769. No gene is listed for this step.
7) Xanthine <=> Urate. Reaction R02103 or R02107. No gene is listed for this step.

## Phenylalanine biosynthesis, chorismate => phenylpyruvate => phenylalanine (module M00024, partly present)
1) Chorismate <=> Prephenate (R01715, EC 5.4.99.5). Catalysed by chorismate mutase: MGALJ_34110, MGALJ_34170.
2) Prephenate <=> Phenylpyruvate. Prephenate <=> Phenylpyruvate + H2O + CO2 (R01373, EC 4.2.1.51). Catalysed by prephenate dehydratase: pheA (MGALJ_45090).
3) Phenylpyruvate <=> L-Phenylalanine. L-Phenylalanine + 2-Oxoglutarate <=> Phenylpyruvate + L-Glutamate (R00694, EC 2.6.1.9). Catalysed by histidinol-phosphate aminotransferase: hisC, MGALJ_21160, pat, MGALJ_55420.

## Tyrosine biosynthesis, chorismate => HPP => tyrosine (module M00025, partly present)
1) Chorismate <=> Prephenate. Reaction R01715 (MGALJ_34110, MGALJ_34170), as in step 1 of module M00024.
2) Prephenate <=> 3-(4-Hydroxyphenyl)pyruvate. Prephenate + NAD+ <=> 3-(4-Hydroxyphenyl)pyruvate + CO2 + NADH + H+ (R01728, EC 1.3.1.12). Catalysed by prephenate dehydrogenase: MGALJ_40920.
3) 3-(4-Hydroxyphenyl)pyruvate <=> L-Tyrosine. L-Tyrosine + 2-Oxoglutarate <=> 3-(4-Hydroxyphenyl)pyruvate + L-Glutamate (R00734, EC 2.6.1.9). Catalysed by histidinol-phosphate aminotransferase: hisC, MGALJ_21160, pat, MGALJ_55420.

## Methionine degradation (module M00035, partly present)
1) L-Methionine <=> S-Adenosyl-L-methionine. Orthophosphate + Diphosphate + S-Adenosyl-L-methionine <=> ATP + L-Methionine + H2O (R00177, EC 2.5.1.6). Catalysed by S-adenosylmethionine synthetase: metK (MGALJ_11680).
2) S-Adenosyl-L-methionine <=> S-Adenosyl-L-homocysteine. Reaction R04858. No gene is listed for this step.
3) S-Adenosyl-L-homocysteine <=> L-Homocysteine. S-Adenosyl-L-homocysteine + H2O <=> Adenosine + L-Homocysteine (R00192, EC 3.13.2.1). Catalysed by adenosylhomocysteinase: ahcY (MGALJ_57910).
4) L-Serine + L-Homocysteine <=> L-Cystathionine. Reaction R01290 (MGALJ_31580), as in step 1 of module M00338.

## C1-unit interconversion, prokaryotes (module M00140, partly present)
1) Tetrahydrofolate <=> 5,10-Methylenetetrahydrofolate. 5,10-Methylenetetrahydrofolate + Glycine + H2O <=> Tetrahydrofolate + L-Serine (R00945, EC 2.1.2.1). Catalysed by glycine hydroxymethyltransferase: glyA (MGALJ_31380).
2) 5,10-Methylenetetrahydrofolate <=> 5,10-Methenyltetrahydrofolate. 5,10-Methylenetetrahydrofolate + NADP+ <=> 5,10-Methenyltetrahydrofolate + NADPH (R01220, EC 1.5.1.5). Catalysed by methylenetetrahydrofolate dehydrogenase (NADP+) / methenyltetrahydrofolate cyclohydrolase: folD (MGALJ_56710).
3) 5,10-Methenyltetrahydrofolate <=> 10-Formyltetrahydrofolate. 5,10-Methenyltetrahydrofolate + H2O <=> 10-Formyltetrahydrofolate + H+ (R01655, EC 3.5.4.9). Catalysed by methylenetetrahydrofolate dehydrogenase (NADP+) / methenyltetrahydrofolate cyclohydrolase: folD.
4) 10-Formyltetrahydrofolate <=> Tetrahydrofolate. Reaction R00943. No gene is listed for this step.

## Isoleucine biosynthesis, pyruvate => 2-oxobutanoate (module M00535, partly present)
1) Pyruvate <=> (R)-2-Methylmalate. Reaction R07399. No gene is listed for this step.
2) (R)-2-Methylmalate <=> 2-Methylmaleate. (R)-2-Methylmalate <=> 2-Methylmaleate + H2O (R03896, EC 4.2.1.35). Catalysed by 3-isopropylmalate/(R)-2-methylmalate dehydratase large subunit: leuC; 3-isopropylmalate/(R)-2-methylmalate dehydratase small subunit: leuD.
3) 2-Methylmaleate <=> D-erythro-3-Methylmalate. 2-Methylmaleate + H2O <=> D-erythro-3-Methylmalate (R03898, EC 4.2.1.35). Catalysed by 3-isopropylmalate/(R)-2-methylmalate dehydratase large subunit: leuC; 3-isopropylmalate/(R)-2-methylmalate dehydratase small subunit: leuD.
4) D-erythro-3-Methylmalate <=> 2-Oxobutanoate. 2-Oxobutanoate + CO2 + NADH + H+ <=> D-erythro-3-Methylmalate + NAD+ (R00994, EC 1.1.1.85). Catalysed by 3-isopropylmalate dehydrogenase: leuB.

## Thiamine salvage pathway, HMP/HET => TMP (module M00899, partly present)
1) 5-(2-Hydroxyethyl)-4-methylthiazole <=> 4-Methyl-5-(2-phosphooxyethyl)thiazole. Reaction R04448. No gene is listed for this step.
2) New starting compound: 4-Amino-5-hydroxymethyl-2-methylpyrimidine <=> 4-Amino-2-methyl-5-(phosphooxymethyl)pyrimidine. ATP + 4-Amino-5-hydroxymethyl-2-methylpyrimidine <=> ADP + 4-Amino-2-methyl-5-(phosphooxymethyl)pyrimidine (R03471, EC 2.7.1.49). Catalysed by hydroxymethylpyrimidine/phosphomethylpyrimidine kinase: thiD.
3) 4-Amino-2-methyl-5-(phosphooxymethyl)pyrimidine <=> 4-Amino-5-hydroxymethyl-2-methylpyrimidine diphosphate. Reaction R04509 (thiD), as in step 7 of module M00895.
4) 4-Amino-5-hydroxymethyl-2-methylpyrimidine diphosphate + 4-Methyl-5-(2-phosphooxyethyl)thiazole <=> Thiamin monophosphate. 4-Amino-5-hydroxymethyl-2-methylpyrimidine diphosphate + 4-Methyl-5-(2-phosphooxyethyl)thiazole <=> Diphosphate + Thiamin monophosphate (R03223, EC 2.5.1.3). Catalysed by thiamine-phosphate pyrophosphorylase: thiE.

## GABA biosynthesis, eukaryotes, putrescine => GABA (module M00135, partly present)
1) Putrescine <=> N-Acetylputrescine. Reaction R01156. No gene is listed for this step.
2) N-Acetylputrescine <=> N4-Acetylaminobutanal. N-Acetylputrescine + H2O + Oxygen <=> N4-Acetylaminobutanal + Ammonia + Hydrogen peroxide (R04025, EC 1.4.3.4). Catalysed by monoamine oxidase: MGALJ_40770, MGALJ_53560, MGALJ_59030.
3) N4-Acetylaminobutanal <=> 4-Acetamidobutanoate. N4-Acetylaminobutanal + NAD+ + H2O <=> 4-Acetamidobutanoate + NADH + H+ (R05050, EC 1.2.1.3). Catalysed by aldehyde dehydrogenase (NAD+): MGALJ_02600, aldA_1 (MGALJ_02980), aldA_2 (MGALJ_03530), MGALJ_06480, MGALJ_06990, MGALJ_17880, dhaS (MGALJ_22400), MGALJ_25260, MGALJ_30140, MGALJ_30710, MGALJ_32070, MGALJ_32730, MGALJ_34780, MGALJ_37060, MGALJ_46110, MGALJ_47250, MGALJ_59900.
4) 4-Acetamidobutanoate <=> 4-Aminobutanoate. Reaction R01987. No gene is listed for this step.

## Glycogen degradation, glycogen => glucose-6P (module M00855, partly present)
1) Starch <=> D-Glucose 1-phosphate. Starch + Orthophosphate <=> Amylose + D-Glucose 1-phosphate (R02111, EC 2.4.1.1). Catalysed by glycogen phosphorylase: MGALJ_26950; 4-alpha-glucanotransferase: malQ (MGALJ_17660).
2) D-Glucose 1-phosphate <=> D-Glucose 6-phosphate (R08639, EC 5.4.2.2). Catalysed by phosphoglucomutase: pgm.

## Guanine ribonucleotide degradation, GMP => Urate (module M00959, partly present)
1) GMP <=> Guanosine. GMP + H2O <=> Guanosine + Orthophosphate (R01227, EC 3.1.3.5). Catalysed by 5'-nucleotidase: MGALJ_06670.
2) Guanosine <=> Guanine. Guanosine + Orthophosphate <=> Guanine + alpha-D-Ribose 1-phosphate (R02147, EC 2.4.2.1). Catalysed by purine-nucleoside phosphorylase: punA; purine-nucleoside/S-methyl-5'-thioadenosine phosphorylase / adenosine deaminase: MGALJ_20210.
3) Guanine <=> Xanthine. Reaction R01676. No gene is listed for this step.
4) Xanthine <=> Urate. Reaction R02103 or R02107. No gene is listed for this step.

## Zeaxanthin biosynthesis, lycopene => beta-carotene => zeaxanthin (module M01045, partly present)
1) Lycopene <=> gamma-Carotene (R05341, EC 5.5.1.19). Catalysed by lycopene beta-cyclase: lcyB (MGALJ_42150).
2) gamma-Carotene <=> beta-Carotene (R03824, EC 5.5.1.19). Catalysed by lycopene beta-cyclase: lcyB.
3) beta-Carotene => beta-Cryptoxanthin. Reaction R07558. No gene is listed for this step.
4) beta-Cryptoxanthin => Zeaxanthin. Reaction R07559. No gene is listed for this step.

## Further reactions
  (25R)-3alpha,7alpha,12alpha-Trihydroxy-5beta-cholestan-26-oyl-CoA <=> (25S)-3alpha,7alpha,12alpha-Trihydroxy-5beta-cholestan-26-oyl-CoA (R08734, EC 5.1.99.4). Catalysed by alpha-methylacyl-CoA racemase: MGALJ_29440, far (MGALJ_36010).
  (25R)-3alpha,7alpha-Dihydroxy-5beta-cholestanoyl-CoA <=> (25S)-3alpha,7alpha-Dihydroxy-5beta-cholestanoyl-CoA (R08739, EC 5.1.99.4). Catalysed by alpha-methylacyl-CoA racemase: MGALJ_29440, far.
  Obtusifoliol <=> 4alpha-Methyl-5alpha-ergosta-8,14,24(28)-trien-3beta-ol. Obtusifoliol + 3 [Reduced NADPH---hemoprotein reductase] + 3 Oxygen <=> 4alpha-Methyl-5alpha-ergosta-8,14,24(28)-trien-3beta-ol + Formate + 3 [Oxidized NADPH---hemoprotein reductase] + 4 H2O (R05731, EC 1.14.14.154). Catalysed by sterol 14alpha-demethylase: MGALJ_37100.
  3-Hydroxypropionyl-CoA <=> Propenoyl-CoA. 3-Hydroxypropionyl-CoA <=> Propenoyl-CoA + H2O (R03045, EC 4.2.1.17). Catalysed by enoyl-CoA hydratase: echA17, MGALJ_12440, MGALJ_24610, echA8; 3-hydroxyacyl-CoA dehydrogenase / enoyl-CoA hydratase / 3-hydroxybutyryl-CoA epimerase: fadB.
  Propenoyl-CoA <=> Propanoyl-CoA. Propanoyl-CoA + NADP+ <=> Propenoyl-CoA + NADPH + H+ (R00919, EC 1.3.1.-). Catalysed by acrylyl-CoA reductase (NADPH): MGALJ_59490.
  2-Methylfumaryl-CoA <=> 3-Methylfumaryl-CoA (R09283, EC 5.4.1.3). Catalysed by 2-methylfumaryl-CoA isomerase: MGALJ_06700.
  Lanosterol <=> 4,4-Dimethyl-5alpha-cholesta-8,14,24-trien-3beta-ol. Lanosterol + 3 [Reduced NADPH---hemoprotein reductase] + 3 Oxygen <=> 4,4-Dimethyl-5alpha-cholesta-8,14,24-trien-3beta-ol + Formate + 3 [Oxidized NADPH---hemoprotein reductase] + 4 H2O (R05640, EC 1.14.14.154). Catalysed by sterol 14alpha-demethylase: MGALJ_37100.
  OPC8-CoA <=> trans-2-Enoyl-OPC8-CoA. OPC8-CoA + FAD <=> trans-2-Enoyl-OPC8-CoA + FADH2 (R07888, EC 1.3.3.6). Catalysed by acyl-CoA oxidase: MGALJ_21910.
  3-Oxo-OPC8-CoA <=> OPC6-CoA. OPC6-CoA + Acetyl-CoA <=> CoA + 3-Oxo-OPC8-CoA (R07891, EC 2.3.1.16). Catalysed by acetyl-CoA acyltransferase: fadA5, fadA6, MGALJ_11020, MGALJ_25880, MGALJ_29580, ltp1_1, ltp1_2.
  OPC6-CoA <=> trans-2-Enoyl-OPC6-CoA. OPC6-CoA + FAD <=> trans-2-Enoyl-OPC6-CoA + FADH2 (R07892, EC 1.3.3.6). Catalysed by acyl-CoA oxidase: MGALJ_21910.
  3-Oxo-OPC6-CoA <=> OPC4-CoA. OPC4-CoA + Acetyl-CoA <=> CoA + 3-Oxo-OPC6-CoA (R07895, EC 2.3.1.16). Catalysed by acetyl-CoA acyltransferase: fadA5, fadA6, MGALJ_11020, MGALJ_25880, MGALJ_29580, ltp1_1, ltp1_2.
  OPC4-CoA <=> trans-2-Enoyl-OPC4-CoA. OPC4-CoA + FAD <=> trans-2-Enoyl-OPC4-CoA + FADH2 (R07896, EC 1.3.3.6). Catalysed by acyl-CoA oxidase: MGALJ_21910.
  3-Oxo-OPC4-CoA <=> (+)-7-Isojasmonic acid CoA. (+)-7-Isojasmonic acid CoA + Acetyl-CoA <=> CoA + 3-Oxo-OPC4-CoA (R07899, EC 2.3.1.16). Catalysed by acetyl-CoA acyltransferase: fadA5, fadA6, MGALJ_11020, MGALJ_25880, MGALJ_29580, ltp1_1, ltp1_2.
  (2S)-Ethylmalonyl-CoA <=> (2R)-Ethylmalonyl-CoA (R09979, EC 5.1.99.1). Catalysed by methylmalonyl-CoA/ethylmalonyl-CoA epimerase: mce.
  2-Oxoglutarate <=> L-Glutamate. L-Glutamate + NADP+ + H2O <=> 2-Oxoglutarate + Ammonia + NADPH + H+ (R00248, EC 1.4.1.13). Catalysed by glutamate synthase (NADPH) large chain: MGALJ_20010, MGALJ_44730.
  D-Erythrose 4-phosphate + Glycerone phosphate <=> Sedoheptulose 1,7-bisphosphate. Sedoheptulose 1,7-bisphosphate <=> Glycerone phosphate + D-Erythrose 4-phosphate (R01829, EC 4.1.2.13). Catalysed by fructose-bisphosphate aldolase, class I: MGALJ_19300; fructose-bisphosphate aldolase, class II: fbaA.
  5'-Methylthioadenosine <=> 5-Methylthio-D-ribose. 5'-Methylthioadenosine + H2O <=> Adenine + 5-Methylthio-D-ribose (R01401, EC 3.2.2.9). Catalysed by adenosylhomocysteine nucleosidase: mtnN (MGALJ_19380).
  5'-Methylthioadenosine <=> S-Methyl-5-thio-D-ribose 1-phosphate. 5'-Methylthioadenosine + Orthophosphate <=> Adenine + S-Methyl-5-thio-D-ribose 1-phosphate (R01402, EC 2.4.2.28). Catalysed by 5'-methylthioadenosine phosphorylase: mtnP (MGALJ_51260); purine-nucleoside/S-methyl-5'-thioadenosine phosphorylase / adenosine deaminase: MGALJ_20210.
  Cobalt-sirohydrochlorin <=> Cobalt-factor III. Cobalt-sirohydrochlorin + S-Adenosyl-L-methionine <=> Cobalt-factor III + S-Adenosyl-L-homocysteine (R05808, EC 2.1.1.151). Catalysed by precorrin-2 C20-methyltransferase / precorrin-3B C17-methyltransferase: MGALJ_14580.
  Cobalt-precorrin 4 <=> Cobalt-precorrin 5A. Cobalt-precorrin 4 + S-Adenosyl-L-methionine <=> Cobalt-precorrin 5A + S-Adenosyl-L-homocysteine (R05810, EC 2.1.1.271). Catalysed by precorrin-4/cobalt-precorrin-4 C11-methyltransferase: cobM.
  Cobalt-precorrin 6 <=> Cobalt-dihydro-precorrin 6. Cobalt-precorrin 6 + NADH + H+ <=> Cobalt-dihydro-precorrin 6 + NAD+ (R05812, EC 1.3.1.106). Catalysed by precorrin-6A/cobalt-precorrin-6A reductase: cobK.
  Cobalt-dihydro-precorrin 6 <=> Cobalt-precorrin 7. Cobalt-dihydro-precorrin 6 + S-Adenosyl-L-methionine <=> Cobalt-precorrin 7 + S-Adenosyl-L-homocysteine + CO2 (R07774, EC 2.1.1.196). Catalysed by precorrin-6B C5,15-methyltransferase / cobalt-precorrin-6B C5,C15-methyltransferase: cobL.
  Cobalt-precorrin 7 <=> Cobalt-precorrin 8. Cobalt-precorrin 7 + S-Adenosyl-L-methionine <=> Cobalt-precorrin 8 + S-Adenosyl-L-homocysteine (R07775, EC 2.1.1.289). Catalysed by precorrin-6B C5,15-methyltransferase / cobalt-precorrin-6B C5,C15-methyltransferase: cobL.
  Cobalt-precorrin 8 <=> Cobyrinate (R05814, EC 5.4.99.60). Catalysed by precorrin-8X/cobalt-precorrin-8 methylmutase: cobH.
  Cobyrinate <=> Cob(II)yrinate a,c diamide. Cobyrinate + 2 L-Glutamine + 2 ATP + 2 H2O <=> Cob(II)yrinate a,c diamide + 2 L-Glutamate + 2 ADP + 2 Orthophosphate (R05815, EC 6.3.5.11). Catalysed by cobyrinic acid a,c-diamide synthase: cobB_1.
  Dolichyl phosphate D-mannose + [Protein]-L-serine <=> (Man)1 (Ser/Thr)1. Dolichyl phosphate D-mannose + [Protein]-L-serine <=> Dolichyl phosphate + G13027 (R07620, EC 2.4.1.109). Catalysed by dolichyl-phosphate-mannose-protein mannosyltransferase: MGALJ_33470.
  5-Aminopentanoate <=> 5-Oxopentanoate. 5-Aminopentanoate + 2-Oxoglutarate <=> 5-Oxopentanoate + L-Glutamate (R02274, EC 2.6.1.48). Catalysed by 4-aminobutyrate aminotransferase / (S)-3-amino-2-methylpropionate transaminase / 5-aminovalerate transaminase: gabT.
  5-Oxopentanoate <=> Glutarate. 5-Oxopentanoate + NAD+ + H2O <=> Glutarate + NADH + H+ (R02401, EC 1.2.1.20). Catalysed by succinate-semialdehyde dehydrogenase / glutarate-semialdehyde dehydrogenase: MGALJ_32370, MGALJ_34130.
  (S)-2-Hydroxyglutarate <=> 2-Oxoglutarate. (S)-2-Hydroxyglutarate + Quinone <=> 2-Oxoglutarate + Hydroquinone (R12217, EC 1.1.5.13). Catalysed by (S)-2-hydroxyglutarate dehydrogenase: MGALJ_15500.
  L-2-Aminoadipate 6-semialdehyde <=> L-2-Aminoadipate (R13037). Catalysed by L-aminoadipate-semialdehyde dehydrogenase: MGALJ_57350.
  D-Glycerate <=> 2-Phospho-D-glycerate. D-Glycerate + ATP <=> 2-Phospho-D-glycerate + ADP (R08572, EC 2.7.1.165). Catalysed by glycerate 2-kinase: MGALJ_06900.
  2-Phosphoglycolate <=> Glycolate. 2-Phosphoglycolate + H2O <=> Glycolate + Orthophosphate (R01334, EC 3.1.3.18). Catalysed by phosphoglycolate phosphatase: MGALJ_21170.
  Glycolate + Oxygen <=> Glyoxylate + Hydrogen peroxide (R00475, EC 1.1.3.15). Catalysed by glycolate dehydrogenase FAD-linked subunit: MGALJ_28120.
  Malonyl-[acp] methyl ester <=> 3-Ketoglutaryl-[acp] methyl ester. Malonyl-[acp] methyl ester + Malonyl-[acyl-carrier protein] <=> 3-Ketoglutaryl-[acp] methyl ester + CO2 + Acyl-carrier protein (R10115, EC 2.3.1.179). Catalysed by 3-oxoacyl-[acyl-carrier-protein] synthase II: MGALJ_04130.
  3-Ketoglutaryl-[acp] methyl ester <=> 3-Hydroxyglutaryl-[acp] methyl ester. 3-Ketoglutaryl-[acp] methyl ester + NADPH + H+ <=> 3-Hydroxyglutaryl-[acp] methyl ester + NADP+ (R10116, EC 1.1.1.100). Catalysed by 3-oxoacyl-[acyl-carrier protein] reductase: MGALJ_02440, MGALJ_02710, MGALJ_03210, MGALJ_03220, fabG_3, MGALJ_05600, MGALJ_12100, MGALJ_15510, MGALJ_21580, MGALJ_25760, MGALJ_25910, MGALJ_26160, MGALJ_30280, MGALJ_31750, MGALJ_32670, MGALJ_32710, MGALJ_32790, fabG_7.
  Glutaryl-[acp] methyl ester <=> 3-Ketopimeloyl-[acp] methyl ester. Glutaryl-[acp] methyl ester + Malonyl-[acyl-carrier protein] <=> 3-Ketopimeloyl-[acp] methyl ester + CO2 + Acyl-carrier protein (R10119, EC 2.3.1.179). Catalysed by 3-oxoacyl-[acyl-carrier-protein] synthase II: MGALJ_04130.
  3-Ketopimeloyl-[acp] methyl ester <=> 3-Hydroxypimeloyl-[acp] methyl ester. 3-Ketopimeloyl-[acp] methyl ester + NADPH + H+ <=> 3-Hydroxypimeloyl-[acp] methyl ester + NADP+ (R10120, EC 1.1.1.100). Catalysed by 3-oxoacyl-[acyl-carrier protein] reductase: MGALJ_02440, MGALJ_02710, MGALJ_03210, MGALJ_03220, fabG_3, MGALJ_05600, MGALJ_12100, MGALJ_15510, MGALJ_21580, MGALJ_25760, MGALJ_25910, MGALJ_26160, MGALJ_30280, MGALJ_31750, MGALJ_32670, MGALJ_32710, MGALJ_32790, fabG_7.
  D-Ribulose 1-phosphate <=> Glycerone phosphate. D-Ribulose 1-phosphate <=> Glycerone phosphate + Glycolaldehyde (R12696, EC 4.1.2.17). Catalysed by L-fuculose-phosphate aldolase: fucA (MGALJ_55280).
  2-Methoxy-6-all-trans-polyprenyl-1,4-benzoquinol <=> 5-Methoxy-2-methyl-3-(all-trans-polyprenyl)benzene-1,4-diol. S-Adenosyl-L-methionine + 2-Methoxy-6-all-trans-polyprenyl-1,4-benzoquinol <=> S-Adenosyl-L-homocysteine + 5-Methoxy-2-methyl-3-(all-trans-polyprenyl)benzene-1,4-diol (R09737, EC 2.1.1.201). Catalysed by demethylmenaquinone methyltransferase / 2-methoxy-6-polyprenyl-1,4-benzoquinol methylase: menG.
  Xylitol <=> D-Xylulose. Xylitol + NAD+ <=> D-Xylulose + NADH + H+ (R01896, EC 1.1.1.14). Catalysed by L-iditol 2-dehydrogenase: MGALJ_34390.
  D-Xylulose <=> D-Xylulose 5-phosphate. ATP + D-Xylulose <=> ADP + D-Xylulose 5-phosphate (R01639, EC 2.7.1.17). Catalysed by xylulokinase: MGALJ_00800, xylB_1 (MGALJ_14960), xylB_2 (MGALJ_55300).
  2-(1,2-Epoxy-1,2-dihydrophenyl)acetyl-CoA <=> 2-Oxepin-2(3H)-ylideneacetyl-CoA (R09837, EC 5.3.3.18). Catalysed by 2-(1,2-epoxy-1,2-dihydrophenyl)acetyl-CoA isomerase: MGALJ_03270, MGALJ_03290, MGALJ_04280, MGALJ_20980, MGALJ_30520, MGALJ_32510, MGALJ_58200.
  3-Oxo-5,6-dehydrosuberyl-CoA <=> 5-Carboxy-2-pentenoyl-CoA. 3-Oxo-5,6-dehydrosuberyl-CoA + CoA <=> 5-Carboxy-2-pentenoyl-CoA + Acetyl-CoA (R09839, EC 2.3.1.223). Catalysed by 2-(1,2-epoxy-1,2-dihydrophenyl)acetyl-CoA isomerase: MGALJ_03270, MGALJ_03290, MGALJ_04280, MGALJ_20980, MGALJ_30520, MGALJ_32510, MGALJ_58200.
